filtered-Reactions.tbl (DriesClose/Validation-PaRMMoSaHN): PWY-8184
Organism: an organism or community that the file does not name
3 reactions and 1 gene.

reaction | equation | compartment | EC | gene rule | PMID
rxn00806_c0: L-Leucine:2-oxoglutarate aminotransferase | 2-Oxoglutarate + L-Leucine <-> L-Glutamate + 4MOP | cytosol | 2.6.1.42 | MAHDIM_07335 | -
rxn00903_c0: L-Valine:2-oxoglutarate aminotransferase | 2-Oxoglutarate + L-Valine <-> L-Glutamate + 3-Methyl-2-oxobutanoate | cytosol | 2.6.1.42 | MAHDIM_07335 | -
rxn01575_c0: L-Isoleucine:2-oxoglutarate aminotransferase | 2-Oxoglutarate + L-Isoleucine <-> L-Glutamate + 3MOP | cytosol | 2.6.1.42 | MAHDIM_07335 | -